# Cardiolipin Biosynthesis CL(15:1(9Z)/16:1(9Z)/16:1(9Z)/25:1(11Z)) (SMP0011513, PW012371)

Organism: Saccharomyces cerevisiae
Category: Metabolic

## Description
The biosynthesis of cardiolipin (CL) begins in the endoplasmic reticulum. Glycerone phosphate interacts with an NADPH resulting in the release of NADP and glycerol 3-phosphate. Glycerol 3-phosphate reacts with glycerol-3-phosphate O-acyltransferase resulting in the release of 1-acyl-sn-glycerol 3-phosphate (lysophosphatidic acid or LysoPA). The resulting compound reacts with an acyl-CoA via lysophosphatidate acyltransferase, resulting in the release of a phosphatidic acid (PA or 1,2-diacyl-sn-glycerol 3-phosphate). Phosphatidic acid is transported to the mitochondrial outer membrane. Once in, it gets transported into the mitochondrial inner membrane. The phosphatidic acid reacts with cytidine triphosphate through a phosphatidate cytidyltransferase resulting in the release of a CDP-diacylglycerol (CDP-DG). The resulting compound reacts with a glycerol 3-phosphate through a CDP-diacylglycerol-glycerol-3-phosphate 3-phosphatidyltransferase resulting in the release of cytidine monophosphate and phosphatidylglycerophosphate (PGP). PGP reacts with phosphatidylglycerophosphatase GEP4 resulting in the release of phosphatidylglycerol (PG). PG reacts with a CDP-DG through a cardiolipin synthase resulting in the release of CL and cytidine monophosphate. Cardiolipin remodelling begins with the removal of an acyl chain to form 1-monolysocardiolipin (1-MLCL) via the lipase Cld1p. This is followed by the enzyme Taz1p transferring an acyl chain from a phospholipid (e.g. phosphatidylcholine) to reform cardiolipin.

## Proteins
Glycerol-3-phosphate O-acyltransferase 2 (GPT2, P36148); Glycerol-3-phosphate O-acyltransferase 1 (SCT1, P32784); acyl-CoA:lyso-phospholipid acyltransferase (ALE1, Q08548); Probable 1-acyl-sn-glycerol-3-phosphate acyltransferase (SLC1, P33333); Lipase 4 (TGL4, P36165); Lysophosphatidic acid:oleoyl-CoA acyltransferase 1 (LOA1, Q06508); Lipase 5 (TGL5, Q12043); CDP-diacylglycerol--glycerol-3-phosphate 3-phosphatidyltransferase (PGS1, P25578); Phosphatidate cytidylyltransferase, mitochondrial (TAM41, P53230); Phosphatidylglycerophosphatase GEP4, mitochondrial (GEP4, P38812); Protein UPS1, mitochondrial (UPS1, Q05776); Mitochondrial distribution and morphology protein 34 (MDM34, P53083); Phosphatidate cytidylyltransferase (CDS1, P38221); Mitochondrial distribution and morphology protein 35 (MDM35, O60200); Maintenance of mitochondrial morphology protein 1 (MMM1, P41800); Mitochondrial distribution and morphology protein 10 (MDM10, P18409); Mitochondrial distribution and morphology protein 12 (MDM12, Q92328); Cardiolipin synthase (CMP-forming) (CRD1, Q07560); lipase Cldp1 (CENPK1137D_3078, N1P9W4); transacylase Taz1p (CENPK1137D_1833, N1NWI7)

## Metabolites
(2E)-Hexadecenoyl-CoA; 1-MLCL(0:0/16:0/16:0/16:0); 1-palmitoylglycerol 3-phosphate; 2-MLCL(16:0/16:0/16:0/0:0); CDP-DG(15:1(9Z)/16:1(9Z)); CDP-DG(16:1(9Z)/25:1(11Z)); CL(15:1(9Z)/16:1(9Z)/16:1(9Z)/25:1(11Z)); Coenzyme A; Cytidine monophosphate; Cytidine triphosphate; Glycerol 3-phosphate; Glycerone phosphate; Hydrogen Ion; NADP; NADPH; PA(15:1(9Z)/16:1(9Z)); PG(15:1(9Z)/16:1(9Z)); PGP(15:1(9Z)/16:1(9Z)); Palmityl-CoA; Phosphate; Pyrophosphate; Water

## Reactions
1. Hydrogen Ion + Glycerone phosphate + NADPH => NADP + Glycerol 3-phosphate
2. (2E)-Hexadecenoyl-CoA + Glycerol 3-phosphate => Coenzyme A + 1-palmitoylglycerol 3-phosphate; enzyme: Glycerol-3-phosphate O-acyltransferase (GPT2, SCT1)
3. Palmityl-CoA + 1-palmitoylglycerol 3-phosphate => Coenzyme A + PA(15:1(9Z)/16:1(9Z)); enzyme: oleoyl-CoA: lysophosphatidate acyltransferase (LOA1, ALE1, TGL4, SLC1, TGL5)
4. Transport: PA(15:1(9Z)/16:1(9Z)) [Mitochondrial Outer Membrane] => PA(15:1(9Z)/16:1(9Z)) [Inner Membrane]; transporter: Ups1/Mdm35p heterodimer (UPS1, MDM35)
5. Transport: PA(15:1(9Z)/16:1(9Z)) [Endoplasmic Reticulum] => PA(15:1(9Z)/16:1(9Z)) [Mitochondrial Outer Membrane]; transporter: ERMES COMPLEX (MMM1, MDM12, MDM10, MDM34)
6. Cytidine triphosphate + Hydrogen Ion + PA(15:1(9Z)/16:1(9Z)) => Pyrophosphate + CDP-DG(15:1(9Z)/16:1(9Z)); enzyme: Phosphatidate cytidylyltransferase (CDS1, TAM41); EC 2.7.7.41
7. CDP-DG(15:1(9Z)/16:1(9Z)) + Glycerol 3-phosphate => Cytidine monophosphate + PGP(15:1(9Z)/16:1(9Z)) + Hydrogen Ion; enzyme: CDP-diacylglycerol--glycerol-3-phosphate 3-phosphatidyltransferase (PGS1); EC 2.7.8.5
8. Water + PGP(15:1(9Z)/16:1(9Z)) => PG(15:1(9Z)/16:1(9Z)) + Phosphate; enzyme: Phosphatidylglycerophosphatase GEP4, mitochondrial (GEP4); EC 3.1.3.27
9. PG(15:1(9Z)/16:1(9Z)) + CDP-DG(16:1(9Z)/25:1(11Z)) => Cytidine monophosphate + CL(15:1(9Z)/16:1(9Z)/16:1(9Z)/25:1(11Z)) + Hydrogen Ion; enzyme: Cardiolipin synthase (CMP-forming) (CRD1); EC 2.7.8.41
10. CL(15:1(9Z)/16:1(9Z)/16:1(9Z)/25:1(11Z)) => CL(15:1(9Z)/16:1(9Z)/16:1(9Z)/25:1(11Z)) (the change is not specified)
11. CL(15:1(9Z)/16:1(9Z)/16:1(9Z)/25:1(11Z)) => 1-MLCL(0:0/16:0/16:0/16:0); enzyme: lipase Cldp1 (CENPK1137D_3078)
12. 1-MLCL(0:0/16:0/16:0/16:0) => 2-MLCL(16:0/16:0/16:0/0:0)
13. 2-MLCL(16:0/16:0/16:0/0:0) => 2-MLCL(16:0/16:0/16:0/0:0) (the change is not specified)
14. 2-MLCL(16:0/16:0/16:0/0:0) => CL(15:1(9Z)/16:1(9Z)/16:1(9Z)/25:1(11Z)); enzyme: transacylase Taz1p (CENPK1137D_1833)